A KEGG organism pathway
Organism: Chlamydia psittaci 01DC11 (Prokaryotes > Bacteria > Chlamydiota > Chlamydia)
The steps and any description are KEGG's general ones. This genome's genes are matched to them by orthology.

## Genes
  rpoB (CPS0A_0752): DNA-directed RNA polymerase subunit beta [K03043; EC 2.7.7.6]
  rpoC (CPS0A_0751): DNA-directed RNA polymerase subunit beta [K03046; EC 2.7.7.6]
  rpoA (CPS0A_0131): DNA-directed RNA polymerase subunit alpha [K03040; EC 2.7.7.6]

This pathway is RNA polymerase - Chlamydia psittaci 01DC11.
KEGG pathway chs03020
Class: Genetic Information Processing > Transcription
